888061.5 (emmamglass/ProbioticsAndWomensHealth): Terpenoid backbone biosynthesis
Organism: Desulfomicrobium orale DSM 12838
12 reactions and 11 genes.
The model file names no subsystems; reactions are grouped by the subsystem or pathway that their identifiers have in BiGG, VMH, KEGG or MetaCyc, so a group may be only a fragment of its pathway.
The model names genes by KEGG entries, such as azz:DEW08_08080. These are probably homologs, not this organism's own genes.

reaction | equation | compartment | EC | gene rule | PMID
(E)-4-hydroxy-3-methylbut-2-en-1-yl-diphosphate:oxidized ferredoxin | 2-C-methyl-D-erythritol2-4-cyclodiphosphate + 2 H+ + 2 Reducedferredoxin <=> 1-Hydroxy-2-methyl-2-butenyl 4-diphosphate + H2O + 2 Oxidizedferredoxin | cytosol | 1.17.7.1 | azz:DEW08_08080 or doa:AXF15_10145 | -
(E)-4-hydroxy-3-methylbut-2-en-1-yl diphosphate reductase | NADH + H+ + 1-Hydroxy-2-methyl-2-butenyl 4-diphosphate => H2O + NAD + DMAPP | cytosol | 1.17.1.2 | doa:AXF15_11065 or sth:STH1670 | -
Isopentenylpyrophosphate Isomerase | Isopentenyldiphosphate <=> DMAPP | cytosol | 5.3.3.2 | doa:AXF15_07965 | -
(2E,6E)-farnesyl diphosphate synthetase | Isopentenyldiphosphate + DMAPP => PPi + H+ + Geranyldiphosphate | cytosol | 2.5.1.1 | doa:AXF15_10095 | -
(2E,6E)-farnesyl diphosphate synthase | Geranyldiphosphate + Isopentenyldiphosphate => Farnesyldiphosphate + PPi + H+ | cytosol | 2.5.1.10 | doa:AXF15_10095 | -
Trans,Trans-Farnesyl-Diphosphate:Isopentenyl-Diphosphate Farnesyltranstransferase | Isopentenyldiphosphate + Farnesyldiphosphate => Geranylgeranyl diphosphate + PPi + H+ | cytosol | 2.5.1.29 | doa:AXF15_10095 | -
(2E,6E)-Farnesyl-Diphosphate:Isopentenyl-Diphosphate Farnesyltranstransferase (Adding 5 Isopentenyl Units) | 5 Isopentenyldiphosphate + Farnesyldiphosphate => Farnesylfarnesylgeraniol + 5 PPi + 5 H+ | cytosol | 2.5.1.90 | doa:AXF15_03685 | -
(E)-4-hydroxy-3-methylbut-2-en-1-yl diphosphate reductase | NADPH + H+ + 1-Hydroxy-2-methyl-2-butenyl 4-diphosphate => H2O + NADP + Isopentenyldiphosphate | cytosol | 1.17.1.2 | doa:AXF15_11065 or sth:STH1670 | -
Di-Trans,Poly-Cis-Decaprenyl-Diphosphate:Isopentenyl-Diphosphate | trans,trans,cis-Geranylgeranyl diphosphate + 7 Isopentenyldiphosphate => 7 PPi + 7 H+ + Bactoprenyl diphosphate | cytosol | 2.5.1.31 | doa:AXF15_11135 | -
2-C-methyl-D-erythritol 2,4-cyclodiphosphate synthase | CMP + 2-C-methyl-D-erythritol2-4-cyclodiphosphate => 2-phospho-4--cytidine5-diphospho-2-C-methyl-D-erythritol | cytosol | 4.6.1.12 | doa:AXF15_10995 | -
Cdp-Me Kinase | 4--cytidine5-diphospho-2-C-methyl-D-erythritol + ATP <=> ADP + H+ + 2-phospho-4--cytidine5-diphospho-2-C-methyl-D-erythritol | cytosol | 2.7.1.148 | doa:AXF15_07990 | -
1-Deoxy-D-xylulose-5-phosphate isomeroreductase | 2-C-methyl-D-erythritol4-phosphate + NADP <=> NADPH + H+ + 1-deoxy-D-xylulose5-phosphate | cytosol | 1.1.1.267 | doa:AXF15_11125 | -

Genes: azz:DEW08_08080, doa:AXF15_10145, doa:AXF15_10995, doa:AXF15_07965, doa:AXF15_11135, doa:AXF15_11065, sth:STH1670, doa:AXF15_10095, doa:AXF15_11125, doa:AXF15_07990, doa:AXF15_03685